One subsystem of YT_bin_39_pep (JianfengLiu1/Biohydrogen_GEMs_iMeta), a genome-scale metabolic model of an organism or community that the file does not name: 49 reactions and 26 genes.
The model file names no subsystems; reactions are grouped by the subsystem or pathway that their identifiers have in BiGG, VMH, KEGG or MetaCyc, so a group may be only a fragment of its pathway.

1. 3'-nucleotidase (CMP) (periplasm), EC 3.1.3.6
   3 CMP + H2O => Cytidine + Phosphate  (periplasm)
   Genes: YT_bin_39_GM002105

2. Adenine phosphoribosyltransferase, EC 2.4.2.7, 2.4.2.8
   Adenine + 5-Phospho-alpha-D-ribose 1-diphosphate => AMP + Diphosphate  (cytosol)
   Genes: YT_bin_39_GM001409

3. ATP amine hydrolysis (spontaneous), EC 3.5.4.17, 3.5.4.18
   ATP + H2O + H+ => ITP + Ammonium  (cytosol)
   Genes: none (spontaneous)

4. Nucleoside triphosphate pyrophosphorylase (itp), EC 3.6.1.-, 3.6.1.8, 3.6.1.9
   H2O + ITP => H+ + IMP + Diphosphate  (cytosol)
   Genes: YT_bin_39_GM001114

5. Cytidylate kinase (CMP), EC 2.7.4.14, 2.7.4.25
   ATP + CMP <=> ADP + CDP  (cytosol)
   Genes: YT_bin_39_GM001353 or YT_bin_39_GM001906

6. Nucleoside-diphosphate kinase (ATP:CDP), EC 2.7.4.6
   ATP + CDP <=> ADP + CTP  (cytosol)
   Genes: YT_bin_39_GM000808

7. Pyruvate kinase(4), EC 2.7.1.40
   CDP + H+ + Phosphoenolpyruvate => CTP + Pyruvate  (cytosol)
   Genes: YT_bin_39_GM001309

8. Ribonucleoside-diphosphate reductase (CDP), EC 1.17.4.1
   CDP + Reduced thioredoxin => DCDP + H2O + Oxidized thioredoxin  (cytosol)
   Genes: YT_bin_39_GM001157 or YT_bin_39_GM001486

9. Cytidylate kinase (dCMP), EC 2.7.4.13, 2.7.4.14, 2.7.4.25
   ATP + DCMP <=> ADP + DCDP  (cytosol)
   Genes: YT_bin_39_GM001906

10. Nucleoside-diphosphate kinase (ATP:dCDP), EC 2.7.4.6
   ATP + DCDP <=> ADP + DCTP  (cytosol)
   Genes: YT_bin_39_GM000808

11. Deoxyguanylate kinase (dGMP:ATP), EC 2.7.4.12, 2.7.4.13, 2.7.4.8
   ATP + DGMP <=> ADP + DGDP  (cytosol)
   Genes: YT_bin_39_GM000688

12. Nucleoside-diphosphate kinase (ATP:dGDP), EC 2.7.4.6
   ATP + DGDP <=> ADP + DGTP  (cytosol)
   Genes: YT_bin_39_GM000808

13. Nucleoside triphosphate tripolyhydrolase, EC 3.1.5.1
   DGTP + H2O => Deoxyguanosine + Inorganic triphosphate  (cytosol)
   Genes: YT_bin_39_GM001752 or YT_bin_39_GM001820

14. Diguanylate cyclase
   2 GTP => Cyclic diguanosine monophosphate + 2 Diphosphate  (cytosol)
   Genes: YT_bin_39_GM000815 or YT_bin_39_GM001374 or YT_bin_39_GM001619 or YT_bin_39_GM001624

15. GTP amine hydrolysis (spontaneous)
   GTP + H2O + H+ => Ammonium + XTP  (cytosol)
   Genes: none (spontaneous)

16. Nucleoside triphosphate pyrophosphorylase (xtp), EC 3.6.1.-, 3.6.1.66
   H2O + XTP => H+ + Diphosphate + Xanthosine 5'-phosphate  (cytosol)
   Genes: YT_bin_39_GM001114

17. Guanine phosphoribosyltransferase, EC 2.4.2.22, 2.4.2.7, 2.4.2.8
   Guanine + 5-Phospho-alpha-D-ribose 1-diphosphate => GMP + Diphosphate  (cytosol)
   Genes: YT_bin_39_GM001409

18. Guanylate kinase (GMP:ATP), EC 2.7.4.8
   ATP + GMP <=> ADP + GDP  (cytosol)
   Genes: YT_bin_39_GM000688

19. 5'-nucleotidase (GMP), EC 3.1.3.5
   GMP + H2O => Guanosine + Phosphate  (cytosol)
   Genes: YT_bin_39_GM002105

20. Linear diguanylate phosphodiesterase
   5-Phosphoguanylyl(3->5)guanosine + H2O => 2 GMP + H+  (cytosol)

21. Nucleoside-diphosphate kinase (ATP:GDP), EC 2.7.4.6
   ATP + GDP <=> ADP + GTP  (cytosol)
   Genes: YT_bin_39_GM000808

22. Nucleoside-diphosphate kinase (ATP:UDP), EC 2.7.4.6
   ATP + UDP <=> ADP + UTP  (cytosol)
   Genes: YT_bin_39_GM000808

23. Nucleoside triphosphate pyrophosphorylase (utp), EC 3.6.1.8, 3.6.1.9
   H2O + UTP => H+ + Diphosphate + UMP  (cytosol)
   Genes: YT_bin_39_GM001933

24. UMP kinase, EC 2.7.4.14, 2.7.4.22, 2.7.4.4
   ATP + UMP <=> ADP + UDP  (cytosol)
   Genes: YT_bin_39_GM001163 or YT_bin_39_GM001353 or (YT_bin_39_GM001163 and YT_bin_39_GM001906)

25. Nicotinate-nucleotide adenylyltransferase, EC 2.7.7.1, 2.7.7.18
   ATP + H+ + Nicotinate D-ribonucleotide <=> Deamino-NAD+ + Diphosphate  (cytosol)
   Genes: YT_bin_39_GM000812

26. 5'-nucleotidase (CMP), EC 3.1.3.5, 3.1.3.91
   CMP + H2O => Cytidine + Phosphate  (cytosol)
   Genes: YT_bin_39_GM002105

27. Cytidine deaminase, EC 3.5.4.5
   Cytidine + H2O + H+ => Ammonium + Uridine  (cytosol)

28. Pyrimidine-nucleoside phosphorylase (uracil), EC 2.4.2.2, 2.4.2.3
   Phosphate + Uridine <=> Alpha-D-Ribose 1-phosphate + Uracil  (cytosol)

29. Uracil phosphoribosyltransferase, EC 2.4.2.9
   5-Phospho-alpha-D-ribose 1-diphosphate + Uracil => Diphosphate + UMP  (cytosol)
   Genes: YT_bin_39_GM001789

30. 5'-nucleotidase (AMP), EC 3.1.3.5
   AMP + H2O => Adenosine + Phosphate  (cytosol)
   Genes: YT_bin_39_GM002105

31. 5'-nucleotidase (dGMP), EC 3.1.3.5, 3.1.3.89
   DGMP + H2O => Deoxyguanosine + Phosphate  (cytosol)
   Genes: YT_bin_39_GM002105

32. Nucleoside-triphosphatase (GTP), EC 3.6.1.15, 3.6.1.5, 3.6.5.1, 3.6.5.2, 3.6.5.3, 3.6.5.4, 3.6.5.5, 3.6.5.6
   GTP + H2O => GDP + H+ + Phosphate  (cytosol)
   Genes: YT_bin_39_GM000936 or YT_bin_39_GM001028 or YT_bin_39_GM001776 or (YT_bin_39_GM001028 and YT_bin_39_GM001121)

33. Pyruvate kinase(2), EC 2.7.1.40
   H+ + Phosphoenolpyruvate + UDP => Pyruvate + UTP  (cytosol)
   Genes: YT_bin_39_GM001309

34. Pyruvate kinase(3), EC 2.7.1.40
   GDP + H+ + Phosphoenolpyruvate => GTP + Pyruvate  (cytosol)
   Genes: YT_bin_39_GM001309

35. Ribonucleoside-diphosphate reductase (ADP), EC 1.17.4.1
   ADP + Reduced thioredoxin => DADP + H2O + Oxidized thioredoxin  (cytosol)
   Genes: YT_bin_39_GM001157 or YT_bin_39_GM001486

36. Nucleoside-diphosphate kinase (ATP:dADP), EC 2.7.4.6
   ATP + DADP <=> ADP + DATP  (cytosol)
   Genes: YT_bin_39_GM000808

37. DATP amine hydrolysis (spontaneous)
   DATP + H2O + H+ => DITP(4-) + Ammonium  (cytosol)
   Genes: none (spontaneous)

38. Nucleoside triphosphate pyrophosphorylase (ditp), EC 3.6.1.-, 3.6.1.66
   DITP(4-) + H2O => DIMP C10H12N4O7P + H+ + Diphosphate  (cytosol)
   Genes: YT_bin_39_GM001114

39. 5'-nucleotidase (dIMP)
   DIMP C10H12N4O7P + H2O => Deoxyinosine + Phosphate  (cytosol)
   Genes: YT_bin_39_GM002105

40. Purine-nucleoside phosphorylase (Deoxyinosine), EC 2.4.2.1, 2.4.2.4
   Deoxyinosine + Phosphate <=> 2-Deoxy-D-ribose 1-phosphate + Hypoxanthine  (cytosol)

41. Hypoxanthine phosphoribosyltransferase (Hypoxanthine), EC 2.4.2.8
   Hypoxanthine + 5-Phospho-alpha-D-ribose 1-diphosphate => IMP + Diphosphate  (cytosol)

42. Ribonucleoside-diphosphate reductase (GDP), EC 1.17.4.1
   GDP + Reduced thioredoxin => DGDP + H2O + Oxidized thioredoxin  (cytosol)
   Genes: YT_bin_39_GM001157 or YT_bin_39_GM001486

43. Ribonucleoside-diphosphate reductase (UDP), EC 1.17.4.1
   Reduced thioredoxin + UDP => DUDP + H2O + Oxidized thioredoxin  (cytosol)
   Genes: YT_bin_39_GM001157 or YT_bin_39_GM001486

44. Nucleoside-diphosphate kinase (ATP:dUDP), EC 2.7.4.6
   ATP + DUDP <=> ADP + DUTP  (cytosol)
   Genes: YT_bin_39_GM000808

45. Uridylate kinase (dUMP), EC 2.7.4.13, 2.7.4.4, 2.7.4.9
   ATP + DUMP <=> ADP + DUDP  (cytosol)
   Genes: YT_bin_39_GM001163

46. Thymidylate synthase, EC 2.1.1.45
   DUMP + 5,10-Methylenetetrahydrofolate => 7,8-Dihydrofolate + DTMP  (cytosol)
   Genes: YT_bin_39_GM000840

47. DTMP kinase, EC 2.7.4.12, 2.7.4.13, 2.7.4.9
   ATP + DTMP <=> ADP + DTDP  (cytosol)
   Genes: YT_bin_39_GM001734

48. Nucleoside-diphosphate kinase (ATP:dTDP), EC 2.7.4.6
   ATP + DTDP <=> ADP + DTTP  (cytosol)
   Genes: YT_bin_39_GM000808

49. Nucleoside triphosphate pyrophosphorylase (dttp), EC 3.6.1.19, 3.6.1.9
   DTTP + H2O => DTMP + H+ + Diphosphate  (cytosol)
   Genes: YT_bin_39_GM001933

Genes: YT_bin_39_GM002105, YT_bin_39_GM001409, YT_bin_39_GM001353, YT_bin_39_GM001906, YT_bin_39_GM000688, YT_bin_39_GM000815, YT_bin_39_GM001374, YT_bin_39_GM001619, YT_bin_39_GM001624, YT_bin_39_GM001734, YT_bin_39_GM000808, YT_bin_39_GM000812, YT_bin_39_GM000936, YT_bin_39_GM001028, YT_bin_39_GM001776, YT_bin_39_GM001121, YT_bin_39_GM001114, YT_bin_39_GM001933, YT_bin_39_GM001752, YT_bin_39_GM001820, YT_bin_39_GM001309, YT_bin_39_GM001157, YT_bin_39_GM001486, YT_bin_39_GM000840, YT_bin_39_GM001163, YT_bin_39_GM001789

Subsystem: Nucleotide Salvage Pathway